Pathway: Fluorobenzoate degradation - Streptomyces sp. MOE7
KEGG pathway stro00364
Organism: Streptomyces sp. MOE7 (Prokaryotes > Bacteria > Actinomycetota > Streptomyces)
The steps and any description are KEGG's general ones. This genome's genes are matched to them by orthology.
Class: Metabolism > Xenobiotics biodegradation and metabolism

## Reactions
5-Fluoromuconolactone => 2-Maleylacetate. 5-Fluoromuconolactone + H2O <=> 2-Maleylacetate + Hydrofluoric acid (R08120, EC 3.1.1.45). Catalysed by carboxymethylenebutenolidase: STRMOE7_35770.
4-Fluoromuconolactone => 2-Maleylacetate. 4-Fluoromuconolactone + H2O <=> 2-Maleylacetate + Hydrofluoric acid (R08121, EC 3.1.1.45). Catalysed by carboxymethylenebutenolidase: STRMOE7_35770.
